BiGGr 562_46749: Exchange and demand reactions
Organism: Escherichia coli (genome 562.46749)
337 reactions.

Boundary reactions, extracellular space, both ways: hydrogenphosphate; carbon dioxide; iron(3+); hydron; manganese(2+); iron(2+); D-glucopyranose; zinc(2+); magnesium(2+); cob(I)alamin(1-); calcium(2+); nickel(2+); copper(2+); selenate; cobalt(2+); water; molybdate; sulfate; ammonium; potassium(1+); sodium(1+); chloride; dioxygen; tungstate; selenite(2-).
Boundary reactions, extracellular space, leaves the system: L-methionine; L-methionine (S)-S-oxide; N-acetyl-D-glucosamine; cellobiose; (R)-carnitine; hypoxanthine; L-isoleucine zwitterion; choline; (S)-lactate; L-leucine zwitterion; D-gluconate; nitrate; L-ornithinium(1+); L-glutamine; L-proline; glycerol; D-mannopyranose; adenine; gamma-aminobutyric acid; acetate; 2-oxoglutarate(2-); L-alanine; L-argininium(1+); L-aspartate(1-); pyruvate; succinate(2-); thymidine; D-ribofuranose; L-tyrosine; cytidine; 2'-deoxycytidine; fumarate(2-); D-glucitol; L-glutamate(1-); guanine; biotinate; 1,4-butanediammonium; spermidine(3+); thymine; xanthosine; 1-(5-hydroxy-2-oxo-2,3-dihydroimidazol-4-yl)urea; uracil; L-valine zwitterion; 7H-xanthine; 2'-deoxyguanosine; aldehydo-L-arabinose; beta-D-fructofuranose; alpha-D-galactose; D-xylopyranose; 2'-deoxyuridine; formate; glycine; dihydrogen; L-lysinium(1+); L-serine; thiamine(1+); L-tryptophan zwitterion; 2'-deoxyinosine; FMN; glutathione disulfide(2-); trimethylamine N-oxide; acetaldehyde; melibiose; sucrose; alpha,alpha-trehalose; palmitoleate; (R)-lactate; myristoleate; hydrogen sulfide; glutathionate(1-); meso-2,6-diaminopimelic acid dizwitterion; N-acetyl-beta-neuraminate; adenosine 5'-monophosphate(2-); dihydroxyacetone; alpha-L-fucose; D-Methionine; L-tartrate(2-); taurine; Maltopentaose; D-glyceraldehyde; D-glucopyranuronate; NMN(-); carbamimidic acid; beta-D-fructofuranose 6-phosphate(2-); L-rhamnopyranose; tetradecanoate; glycolate; D-glucopyranose 6-phosphate(2-); 2-dehydro-3-deoxy-D-gluconate; S-methyl-L-methionine; galactarate(2-); L-idonate; 3H-indole; trans-3-coumarate; acetoacetate; N-acetyl-D-mannosamine; aldehydo-D-galacturonate; adenosine; inosine; sn-glycerol 3-phosphate(2-); butyrate; lactose; octadecanoate; nicotinate; 2'-deoxyadenosine; D-serine; alpha-D-glucosamine 6-phosphate(1-); cadaverine(2+); oleate; cyanate; D-galactonate; glycine betaine; sulfite; L-ascorbic acid; beta-alanine; agmatinium(2+); myo-inositol hexakisphosphate(12-); hydrogenphosphite; hexanoate; L-lyxopyranose; N-Acetylmuramate; decanoate; aldehydo-D-allose; octanoate; 4-(trimethylammonio)butanoate; L-xylulose; GDP(3-); GTP(4-); trimethylammonium; D-fructofuranuronate; Maltotriose; cobinamide; Aerobactin; Coprogen; methane; cobamamide; propionate; nitric oxide; Flavin adenine dinucleotide oxidized; methanol; Fe(III)dicitrate; Fe(III)hydroxamate; Ferrichrome; Fe-enterobactin; Generic ferrioxamine-Fe-III; 3'-AMP(2-); guanosine 3'-monophosphate(2-); 3'-UMP(2-); D-glycerate; (enterobacterial common antigen)x4 core oligosaccharide lipid A.
Boundary reactions, extracellular space, leaves the system: (R)-malate(2-); mercury(2+); ferroheme b(2-); methanesulfonate; 2',3'-cyclic AMP(1-); 2',3'-cyclic GMP(1-); 2',3'-cyclic UMP(1-); sulfonatoacetate; butane-1-sulfonate; ethanesulfonate; tyraminium; IMP(2-); Fe(III)hydoxamate, unloaded; 2,3-diaminopropionate; cadmium(2+); enterobactin; Ferrichrome minus Fe(III); L-cysteinylglycine zwitterion; N,N'-diacetylchitobiose; guanosine 5'-monophosphate(2-); hydrogen peroxide; uridine 5'-monophosphate(2-); pyridoxaminium(1+); fructosyllysine(1+); Phosphoethanolamine KDO(2)-lipid (A); Hepta-acylated core oligosaccharide lipid A (E. coli); ethanolaminium(1+); hexadecanoate; D-glucarate(2-); D-alanine; D-mannitol; maltose; (R)-pantothenate; L-asparagine; citrate(3-); (S)-malate(2-); nitrite; 2-ammonio-2-deoxy-D-glucopyranose; myo-inositol; L-phenylalanine zwitterion; L-threonine zwitterion; uridine; dodecanoate; D-ribofuranose 5-phosphate(2-); glycerol 2-phosphate(2-); Hepta-acylated KDO(2)-lipid (A); cytidine 5'-monophosphate(2-); Maltohexaose; cytosine; ethanol; glycerophosphatidylethanolamine; phenylacetaldehyde; L-histidine zwitterion; dimethyl sulfoxide; (S)-propane-1,2-diol; 3-phenylpropionate; N-acetyl-alpha-D-glucosamine 1-phosphate(2-); galactitol; 1-phosphonato-alpha-D-glucuronate(3-); O-phosphonato-L-threonine(2-); formaldehyde; pyridoxine; N-acetyl-alpha-D-galactosamine; sulfur dioxide; dimethyl sulfide; N-acetyl-alpha-D-galactosamine 1-phosphate(2-); hydrogen cyanide; O(4)-phosphonatotyrosine(2-); UDP-N-acetyl-alpha-D-glucosamine(2-); UDP-N-acetyl-alpha-D-galactosamine(2-); UDP-alpha-D-glucose(2-); UDP-alpha-D-galactose(2-); UDP-alpha-D-glucuronate(3-); 1,4-alpha-D-glucan; O-phosphonato-L-serine(2-); 5'-xanthylate(2-); 2'-deoxyadenosine 5'-monophosphate(2-); 2'-deoxyinosine 5'-phosphate(2-); isethionate; arsenite(3-); thiocyanate; Ferric 2,3-dihydroxybenzoylserine; Ferroxamine minus Fe(3); choline alfoscerate; sn-glycero-3-phosphoglycerol(1-); 1-(sn-glycero-3-O-phosphonato)-1D-myo-inositol; sn-glycero-3-phosphoserine(1-); 2-phenylethanaminium; 3,4-dihydroxyphenylacetaldehyde; L-cysteine zwitterion; guanosine; orotate; 2-(alpha-D-mannosyl)-D-glycerate; L-methionine (R)-S-oxide; 2'-deoxyguanosine 5'-monophosphate(2-); (4-hydroxyphenyl)acetaldehyde; 3-(3-hydroxyphenyl)propanoate; alpha-D-mannose 6-phosphate(2-); Thiosulfate; dinitrogen oxide; Maltotetraose; D-alanyl-D-alanine zwitterion; dTMP(2-); (R)-lipoic acid; pyridoxal; D-glucopyranose 1-phosphate(2-); L-prolinylglycine zwitterion; beta-D-galactose; dUMP(2-); (R)-propane-1,2-diol; superoxide; alpha-D-galactose 1-phosphate(2-); 2'-deoxycytosine 5'-monophosphate(2-); 2',3'-cyclic CMP(1-); 3'-CMP(2-); 7H-purine-2,6,8-triol; shikimate; Coprogen unloaded (no Fe(III)); silver(1+); D-cysteine zwitterion; O-acetyl-L-serine; copper(1+); aerobactinate(3-); dopaminium(1+); D-tartrate(2-); L-galactonate; L-homoserine; (S)-carnitine; L-alanine-D-glutamate-meso-2,6-diaminoheptanedioate-D-alanine; 5-dehydro-D-gluconate; L-alanine-D-glutamate-meso-2,6-diaminoheptanedioate; psicosyllysine(1+); N-Acetyl-D-glucosamine(anhydrous)N-Acetylmuramic acid; propanal; L-alanyl-D-glutamate(1-); S-methyl-5-thio-D-ribofuranose; L-alanyl-L-glutamate(1-); tetracycline zwitterion; minocycline zwitterion; hydroquinone O-beta-D-glucopyranoside; D-xylonate; (2R,4S)-2-methyltetrahydrofuran-2,3,3,4-tetrol; doxorubicin; 3-sulfopropanediol(1-); caesium(1+); Fusidic acid; methylphosphonate(1-); chloramphenicol; novobiocin; 2-deoxy-D-glucopyranose.
Boundary reactions, extracellular space, leaves the system: 6-sulfo-alpha-D-quinovose(1-); N-(4-aminobenzoyl)-L-glutamate; rifampicin; 1-O-methyl-Beta-D-glucuronate; (-)-quinic acid; 3-hydroxypropionate.
Boundary reactions, cytosol, leaves the system: S-adenosyl-4-methylthio-2-oxobutanoate; 5-deoxy-D-ribose; oxamate; ammonioacetaldehyde; p-cresol; (2R,4S)-2-methyltetrahydrofuran-2,3,3,4-tetrol.